superpathway of chorismate metabolism in Clostridium sp. CAG:43
Subsystem of 1262805.0 (lanl/friendlyNets), a genome-scale metabolic model of Clostridium sp. CAG:43. It holds 3 reactions.
The model file names no subsystems; reactions are grouped by the subsystem or pathway that their identifiers have in BiGG, VMH, KEGG or MetaCyc, so a group may be only a fragment of its pathway.

reaction | equation | compartment | EC | gene rule | PMID
rxn08333_c0: 1,4-dihydroxy-2-naphthoate octaprenyltransferase | 1-4-Dihydroxy-2-naphthoate + Farnesylfarnesylgeraniol -> CO2 + PPi + 2-Demethylmenaquinol 8 | cytosol | 2.5.1.74 | - | -
rxn08130_c0: S-adenosylmethione:2-demthylmenaquinole methyltransferase (menaquinone 8) | S-Adenosyl-L-methionine + 2-Demethylmenaquinol 8 -> S-Adenosyl-homocysteine + H+ + Menaquinol 8 | cytosol | 2.1.1.163 | - | -
rxn40674_c0: 5-demethylubiquinone-8 methyltransferase | S-Adenosyl-L-methionine + 2-Octaprenyl-3-methyl-5-hydroxy-6-methoxy-1,4-benzoquinone -> S-Adenosyl-homocysteine + H+ + Ubiquinol-8 | cytosol | 2.1.1.64 | - | -